Carbon fixation in photosynthetic organisms in Dinoroseobacter shibae (strain DFL 12)
Subsystem of Path2Models BMID000000140832, a genome-scale metabolic model of Dinoroseobacter shibae (strain DFL 12). It holds 20 reactions and 24 genes.
The model assigns no subsystems; reactions are grouped by the KEGG pathway of their KEGG reaction, so a group may be only a fragment of its pathway. Arrows are two-way because the pipeline did not curate directions.

1. D-fructose-1,6-bisphosphate D-glyceraldehyde-3-phosphate-lyase (glycerone-phosphate-forming), EC 4.1.2.13
   D-fructofuranose 1,6-bisphosphate(4-) ⇌ D-glyceraldehyde 3-phosphate + glycerone phosphate  (intracellular)
   Genes: Dshi_1266 or Dshi_2156

2. D-glyceraldehyde-3-phosphate:NAD+ oxidoreductase (phosphorylating), EC 1.2.1.12, 1.2.1.13, 1.2.1.59
   H(+) + NADH(2-) + 3-phosphonato-D-glyceroyl phosphate(4-) ⇌ D-glyceraldehyde 3-phosphate + NAD(+) + phosphate  (intracellular)
   Genes: Dshi_1254 or Dshi_1740 or Dshi_1742 or Dshi_2685

3. D-glyceraldehyde-3-phosphate aldose-ketose-isomerase, EC 5.3.1.1
   glycerone phosphate ⇌ D-glyceraldehyde 3-phosphate  (intracellular)
   Genes: Dshi_2078

4. Sedoheptulose-7-phosphate:D-glyceraldehyde-3-phosphate glycolaldehyde transferase, EC 2.2.1.1
   sedoheptulose 7-phosphate(2-) + D-glyceraldehyde 3-phosphate ⇌ D-xylulose 5-phosphate(2-) + D-ribose 5-phosphate  (intracellular)
   Genes: Dshi_1738

5. D-ribose-5-phosphate aldose-ketose-isomerase, EC 5.3.1.20, 5.3.1.6
   D-ribulose 5-phosphate(2-) ⇌ D-ribose 5-phosphate  (intracellular)
   Genes: Dshi_2738

6. D-Ribulose-5-phosphate 3-epimerase, EC 5.1.3.1
   D-xylulose 5-phosphate(2-) ⇌ D-ribulose 5-phosphate(2-)  (intracellular)
   Genes: Dshi_3006

7. D-Fructose 6-phosphate:D-glyceraldehyde-3-phosphate glycolaldehyde transferase, EC 2.2.1.1
   D-xylulose 5-phosphate(2-) + D-erythrose 4-phosphate(2-) ⇌ D-glyceraldehyde 3-phosphate + beta-D-fructofuranose 6-phosphate(2-)  (intracellular)
   Genes: Dshi_1738

8. D-glyceraldehyde-3-phosphate:NADP+ oxidoreductase (phosphorylating), EC 1.2.1.13, 1.2.1.59
   H(+) + 3-phosphonato-D-glyceroyl phosphate(4-) + NADPH ⇌ NADP(+) + D-glyceraldehyde 3-phosphate + phosphate  (intracellular)
   Genes: Dshi_1254 or Dshi_1740 or Dshi_1742 or Dshi_2685

9. (S)-Malate:NADP+ oxidoreductase(oxaloacetate-decarboxylating), EC 1.1.1.38, 1.1.1.39, 1.1.1.40, 4.1.1.3
   CO(2) + pyruvate + NADPH ⇌ NADP(+) + (S)-malate  (intracellular)
   Genes: Dshi_0826 or Dshi_3467

10. (S)-malate:NAD+ oxidoreductase, EC 1.1.1.299, 1.1.1.37, 1.1.1.38
   H(+) + NADH(2-) + oxaloacetate ⇌ NAD(+) + (S)-malate  (intracellular)
   Genes: Dshi_2876

11. (S)-malate:NAD+ oxidoreductase (decarboxylating), EC 1.1.1.38, 1.1.1.39, 1.1.1.40, 4.1.1.3
   NAD(+) + (S)-malate ⇌ NADH(2-) + CO(2) + pyruvate  (intracellular)
   Genes: Dshi_0826 or Dshi_3467

12. ATP:oxaloacetate carboxy-lyase (transphosphorylating;phosphoenolpyruvate-forming), EC 4.1.1.49
   CO(2) + ADP + phosphoenolpyruvate ⇌ ATP + oxaloacetate  (intracellular)
   Genes: Dshi_0213

13. L-Aspartate:2-oxoglutarate aminotransferase, EC 2.6.1.1
   oxaloacetate + L-glutamate ⇌ 2-oxoglutarate + L-aspartate(1-)  (intracellular)
   Genes: Dshi_0762

14. L-Alanine:2-oxoglutarate aminotransferase, EC 2.6.1.2
   pyruvate + L-glutamate ⇌ 2-oxoglutarate + L-alanine zwitterion  (intracellular)
   Genes: Dshi_0244 or Dshi_0887 or Dshi_2090 or Dshi_2489 or Dshi_3325 or Dshi_0762

15. phosphate:oxaloacetate carboxy-lyase (adding phosphate;phosphoenolpyruvate-forming), EC 4.1.1.31
   H(+) + oxaloacetate + phosphate ⇌ CO(2) + H2O + phosphoenolpyruvate  (intracellular)
   Genes: Dshi_0213

16. ATP:pyruvate,phosphate phosphotransferase, EC 2.7.9.1
   pyruvate + ATP + phosphate ⇌ H(+) + diphosphate(3-) + AMP + phosphoenolpyruvate  (intracellular)
   Genes: Dshi_2401

17. (S)-malate:NADP+ oxidoreductase, EC 1.1.1.299, 1.1.1.82
   H(+) + oxaloacetate + NADPH ⇌ NADP(+) + (S)-malate  (intracellular)
   Genes: Dshi_2876

18. D-Fructose-1,6-bisphosphate 1-phosphohydrolase, EC 3.1.3.11
   H2O + D-fructofuranose 1,6-bisphosphate(4-) ⇌ beta-D-fructofuranose 6-phosphate(2-) + phosphate  (intracellular)
   Genes: Dshi_2274 or Dshi_1621

19. Sedoheptulose 1,7-bisphosphate D-glyceraldehyde-3-phosphate-lyase, EC 4.1.2.-, 4.1.2.13
   D-erythrose 4-phosphate(2-) + glycerone phosphate ⇌ sedoheptulose 1,7-bisphosphate(4-)  (intracellular)
   Genes: Dshi_1266 or Dshi_2156

20. ATP:3-phospho-D-glycerate 1-phosphotransferase, EC 2.7.2.3
   3-phosphonato-D-glyceroyl phosphate(4-) + ADP ⇌ 3-phospho-D-glycerate + ATP  (intracellular)
   Genes: Dshi_2155